Porphyrin and chlorophyll metabolism in an organism that the file does not name
Subsystem of halo_keggmodel_10 (Halo-GEM), a genome-scale metabolic model of an organism that the file does not name. It holds 56 reactions and 61 genes.

- 2 5-Aminolevulinate <-> 2 H2O + Porphobilinogen in the system. 5-aminolevulinate hydro-lyase (adding 5-aminolevulinate and cyclizing; porphobilinogen-forming) (EC 4.2.1.24), encoded by g1201. Included by getKEGGModelFromOrganism (using HMMs)
- H2O + 4 Porphobilinogen <-> 4 Ammonia + Hydroxymethylbilane in the system. porphobilinogen:(4-[2-carboxyethyl]-3-[carboxymethyl]pyrrol-2-yl)methyltransferase (hydrolysing); (EC 2.5.1.61), encoded by g1811. Included by getKEGGModelFromOrganism (using HMMs)
- Hydroxymethylbilane <-> H2O + Uroporphyrinogen III in the system. Hydroxymethylbilane hydro-lyase(cyclizing) (EC 4.2.1.75), encoded by g3651 or g2847 or g1812. Included by getKEGGModelFromOrganism (using HMMs)
- 2 S-Adenosyl-L-methionine + Uroporphyrinogen III <-> 2 S-Adenosyl-L-homocysteine + Precorrin 2 in the system. S-adenosyl-L-methionine:uroporphyrin-III C-methyltransferase (EC 2.1.1.107), encoded by g3651 or g2847 or g1812 or g1813 or g1815. Included by getKEGGModelFromOrganism (using HMMs)
- S-Adenosyl-L-methionine + Precorrin 2 <-> S-Adenosyl-L-homocysteine + H+ + Precorrin 3A in the system. S-adenosyl-L-methionine:precorrin-4 C20-methyltransferase (EC 2.1.1.130), encoded by g3463 or g3462. Included by getKEGGModelFromOrganism (using HMMs)
- 2 S-Adenosyl-L-methionine + Precorrin 6Y <-> CO2 + 2 S-Adenosyl-L-homocysteine + Precorrin 8X in the system. S-Adenosyl-L-methionine:1-precorrin-6Y C5,15-methyltransferase (C-12-decarboxylating) (EC 2.1.1.132), encoded by g3465. Included by getKEGGModelFromOrganism (using HMMs)
- S-Adenosyl-L-methionine + Precorrin 3B <-> S-Adenosyl-L-homocysteine + Precorrin 4 in the system. S-adenosyl-L-methionine:precorrin-3B C17-methyltransferase (EC 2.1.1.131), encoded by g3463 or g3462. Included by getKEGGModelFromOrganism (using HMMs)
- S-Adenosyl-L-methionine + Precorrin 4 <-> S-Adenosyl-L-homocysteine + Precorrin 5 in the system. S-adenosyl-L-methionine:precorrin-4 C11 methyltransferase (EC 2.1.1.133), encoded by g3467. Included by getKEGGModelFromOrganism (using HMMs)
- S-Adenosyl-L-homocysteine + Acetate + Precorrin 6X <-> H2O + S-Adenosyl-L-methionine + Precorrin 5 in the system. Precorrin 5 <=> Precorrin 6X (EC 2.1.1.152), encoded by g3468. Included by getKEGGModelFromOrganism (using HMMs)
- S-Adenosyl-L-methionine + Cobalt-sirohydrochlorin <-> S-Adenosyl-L-homocysteine + Cobalt-factor III in the system. S-adenosyl-L-methionine:cobalt-factor-II C20-methyltransferase (EC 2.1.1.151), encoded by g3463 or g3462. Included by getKEGGModelFromOrganism (using HMMs)
- S-Adenosyl-L-methionine + Cobalt-precorrin 3 <-> S-Adenosyl-L-homocysteine + Cobalt-precorrin 4 in the system. precorrin-3B C17-methyltransferase (EC 2.1.1.131), encoded by g3463 or g3462. Included by getKEGGModelFromOrganism (using HMMs)
- S-Adenosyl-L-methionine + Cobalt-precorrin 4 <-> S-Adenosyl-L-homocysteine + Cobalt-precorrin 5A in the system. cobalt-precorrin-4 methyltransferase (EC 2.1.1.271), encoded by g3467. Included by getKEGGModelFromOrganism (using HMMs)
- H2O + Cobalt-precorrin 5A <-> Acetaldehyde + Cobalt-precorrin 5B in the system. cobalt-precorrin 5A acylhydrolase (EC 3.7.1.12), encoded by g3463 or g3466. Included by getKEGGModelFromOrganism (using HMMs)
- 2 S-Adenosyl-L-methionine + Coproporphyrinogen III <-> 2 CO2 + 2 L-Methionine + Protoporphyrinogen IX + 2 5'-Deoxyadenosine in the system. coproporphyrinogen-III:S-adenosyl-L-methionine oxidoreductase(decarboxylating) (EC 1.3.98.3), encoded by g1117 or g1919. Included by getKEGGModelFromOrganism (using HMMs)
- Oxygen + Coproporphyrinogen III <-> 2 H2O + 2 CO2 + Protoporphyrinogen IX in the system. Coproporphyrinogen:oxygen oxidoreductase(decarboxylating) (EC 1.3.3.3), encoded by g2580. Included by getKEGGModelFromOrganism (using HMMs)
- 3 Oxygen + Protoporphyrinogen IX <-> 3 Hydrogen peroxide + Protoporphyrin in the system. protoporphyrinogen-IX:oxygen oxidoreductase (EC 1.3.3.4), encoded by g2083 or g2088. Included by getKEGGModelFromOrganism (using HMMs)
- Protoporphyrin + Fe2+ <-> Heme + 2 H+ in the system. protoheme ferro-lyase (protoporphyrin-forming) (EC 4.99.1.1), encoded by g0702. Included by getKEGGModelFromOrganism (using HMMs)
- H2O + Heme + trans,trans-Farnesyl diphosphate <-> Diphosphate + Heme O in the system. (2E,6E)-farnesyl-diphosphate:protoheme IX farnesyltranstransferase (EC 2.5.1.141), encoded by g3728 or g2899. Included by getKEGGModelFromOrganism (using HMMs)
- Heme O <-> Heme A in the system. rxn05121, encoded by g3727. Included by getKEGGModelFromOrganism (using HMMs)
- 4 Oxygen + 5 Reduced acceptor + Heme <-> 4 H2O + 5 Acceptor + Formaldehyde + Fe2+ + 5-Oxo-delta-bilirubin in the system. protoheme,hydrogen-donor:oxygen oxidoreductase (delta-methene-oxidizing, hydroxylating) (EC 1.14.99.48), encoded by g3054 or g3450 or g3447 or g1838 or g0947 or g2810. Included by getKEGGModelFromOrganism (using HMMs)
- Oxygen + 4 H+ + 4 Fe2+ -> 2 H2O + 4 Fe3+ in the system. Fe(II):oxygen oxidoreductase; (EC 1.16.3.1), encoded by g2537. Included by getKEGGModelFromOrganism (using HMMs)
- 2 H+ + Siroheme <-> Sirohydrochlorin + Fe2+ in the system. S-Adenosyl-L-methionine:uroporphyrin-III C-methyltransferase (EC 4.99.1.4), encoded by g2572 or g3417 or g3651 or g2847 or g1485. Included by getKEGGModelFromOrganism (using HMMs)
- NAD+ + Precorrin 2 <-> NADH + H+ + Sirohydrochlorin in the system. S-Adenosyl-L-methionine:uroporphyrin-III C-methyltransferase (EC 1.3.1.76), encoded by g2572 or g3417 or g3651 or g2847. Included by getKEGGModelFromOrganism (using HMMs)
- 2 H+ + Fe-coproporphyrin III <-> Coproporphyrin III + Fe2+ in the system. Fe-coproporphyrin-III ferro-lyase (coproporphyrin-III-forming) (EC 4.99.1.9), encoded by g0702. Included by getKEGGModelFromOrganism (using HMMs)
- 3 Oxygen + Coproporphyrinogen III <-> 3 Hydrogen peroxide + Coproporphyrin III in the system. coproporphyrinogen-III:oxygen oxidoreductase (coproporphyrin-forming) (EC 1.3.3.15), encoded by g2083 or g2088. Included by getKEGGModelFromOrganism (using HMMs)
- H2O + ATP + Magnesium cation + Protoporphyrin <-> ADP + Orthophosphate + 2 H+ + Magnesium protoporphyrin in the system. Magnesium-protoporphyrin IX chelatase (EC 6.6.1.1), encoded by g3459 or g3455. Included by getKEGGModelFromOrganism (using HMMs)
- Precorrin 8X <-> Hydrogenobyrinate in the system. precorrin 8X 11,12-methylmutase (EC 5.4.99.61), encoded by g3461. Included by getKEGGModelFromOrganism (using HMMs)
- 2 H2O + 2 ATP + 2 L-Glutamine + Hydrogenobyrinate <-> 2 ADP + 2 Orthophosphate + 2 L-Glutamate + Hydrogenobyrinate a,c diamide in the system. Hydrogenobyrinate  <=> Hydrogenobyrinate a,c diamide (EC 6.3.5.9), encoded by g3457. Included by getKEGGModelFromOrganism (using HMMs)
- 4 H2O + 4 ATP + 4 L-Glutamine + Adenosyl cobyrinate a,c diamide <-> 4 ADP + 4 Orthophosphate + 4 L-Glutamate + Adenosyl cobyrinate hexaamide in the system. adenosylcobyric acid synthase (glutamine-hydrolysing) (EC 6.3.5.10), encoded by g3523. Included by getKEGGModelFromOrganism (using HMMs)
- ATP + L-Glutamate + tRNA(Glu) <-> Diphosphate + AMP + L-Glutamyl-tRNA(Glu) in the system. L-glutamate:tRNA(Glu) ligase (AMP-forming) (EC 6.1.1.17, 6.1.1.24), encoded by g3024 or g2310. Included by getKEGGModelFromOrganism (using HMMs)
- NADPH + H+ + L-Glutamyl-tRNA(Glu) <-> NADP+ + tRNA(Glu) + (S)-4-Amino-5-oxopentanoate in the system. L-glutamate-semialdehyde: NADP+ oxidoreductase(L-glutamyl-tRNA(Glu)-forming) (EC 1.2.1.70), encoded by g3163. Included by getKEGGModelFromOrganism (using HMMs)
- 5-Aminolevulinate <-> (S)-4-Amino-5-oxopentanoate in the system. (S)-4-Amino-5-oxopentanoate 4,5-aminomutase (EC 5.4.3.8), encoded by g1908. Included by getKEGGModelFromOrganism (using HMMs)
- 2 H2O + 2 ATP + 2 L-Glutamine + Cobyrinate <-> 2 ADP + 2 Orthophosphate + 2 L-Glutamate + Cob(II)yrinate a,c diamide in the system. cobyrinate:L-glutamine amido-ligase (ADP-forming) (EC 6.3.5.11), encoded by g3457. Included by getKEGGModelFromOrganism (using HMMs)
- H2O + ATP + Cobalt ion + Hydrogenobyrinate a,c diamide <-> ADP + Orthophosphate + H+ + Cob(II)yrinate a,c diamide in the system. hydrogenobyrinic-acid-a,c-diamide:cobalt cobalt-ligase (ADP-forming) (EC 6.6.1.2), encoded by g3459 or g3082 or g1285 or g1319. Included by getKEGGModelFromOrganism (using HMMs)
- (R)-1-Aminopropan-2-ol + Adenosyl cobyrinate hexaamide <-> H2O + Adenosyl cobinamide in the system. adenosylcobinamide amidohydrolase (EC 3.5.1.90), encoded by g3436. Included by getKEGGModelFromOrganism (using HMMs)
- ATP + Adenosyl cobinamide <-> ADP + Adenosyl cobinamide phosphate in the system. Adenosyl cobinamide kinase (EC 2.7.1.156), encoded by g3439 or g3442. Included by getKEGGModelFromOrganism (using HMMs)
- GTP + Adenosyl cobinamide phosphate <-> Diphosphate + Adenosine-GDP-cobinamide in the system. GTP:adenosylcobinamide-phosphate guanylyltransferase (EC 2.7.7.62), encoded by g3439 or g3442. Included by getKEGGModelFromOrganism (using HMMs)
- GMP + Cobamide coenzyme <-> alpha-Ribazole + Adenosine-GDP-cobinamide in the system. Adenosylcobalamin 5'-phosphate synthase (EC 2.7.8.26), encoded by g3440. Included by getKEGGModelFromOrganism (using HMMs)
- H2O + N1-(5-Phospho-alpha-D-ribosyl)-5,6-dimethylbenzimidazole <-> Orthophosphate + alpha-Ribazole in the system. alpha-ribazole 5-phosphate phosphatase (EC 3.1.3.73), encoded by g3441 or g2245 or g3776. Included by getKEGGModelFromOrganism (using HMMs)
- ATP + D-1-Aminopropan-2-ol O-phosphate + Adenosyl cobyrinate hexaamide <-> ADP + Orthophosphate + Adenosyl cobinamide phosphate in the system. adenosylcobyric acid:(R)-1-aminopropan-2-yl phosphate ligase (EC 6.3.1.10), encoded by g3437. Included by getKEGGModelFromOrganism (using HMMs)
- GTP + Adenosyl cobinamide <-> GDP + Adenosyl cobinamide phosphate in the system. rxn04413 (EC 2.7.1.156), encoded by g3439 or g3442. Included by getKEGGModelFromOrganism (using HMMs)
- ATP + (R)-1-Aminopropan-2-ol + Adenosyl cobyrinate hexaamide <-> ADP + Orthophosphate + Adenosyl cobinamide in the system. adenosylcobyric acid:(R)-1-aminopropan-2-ol ligase (ADP-forming) (EC 6.3.1.10), encoded by g3437. Included by getKEGGModelFromOrganism (using HMMs)
- NADH + Oxygen + H+ + Precorrin 3A <-> H2O + NAD+ + Precorrin 3B in the system. precorrin-3A,NADH:oxygen oxidoreductase (20-hydroxylating) (EC 1.14.13.83), encoded by g3460. Included by getKEGGModelFromOrganism (using HMMs)
- Uroporphyrinogen III <-> 4 CO2 + Coproporphyrinogen III in the system. Uroporphyrinogen-III carboxy-lyase (EC 4.1.1.37), encoded by g1741. Included by getKEGGModelFromOrganism (using HMMs)
- Hydroxymethylbilane <-> H2O + Uroporphyrinogen I in the system. rxn02265, no gene assigned. Included by getKEGGModelFromOrganism (using HMMs). Spontaneous reaction
- Uroporphyrinogen I <-> 4 CO2 + Coproporphyrinogen I in the system. Uroporphyrinogen I carboxy-lyase (EC 4.1.1.37), encoded by g1741. Included by getKEGGModelFromOrganism (using HMMs)
- ATP + Cob(I)alamin <-> Cobamide coenzyme + Triphosphate in the system. ATP:cob(I)alamin Co-beta-adenosyltransferase (EC 2.5.1.17), encoded by g0424 or g3456. Included by getKEGGModelFromOrganism (using HMMs)
- ATP + Cob(I)yrinate a,c diamide <-> Triphosphate + Adenosyl cobyrinate a,c diamide in the system. ATP:cob(I)yrinic acid-a,c-diamide Cobeta-adenosyltransferase (EC 2.5.1.17), encoded by g0424 or g3456. Included by getKEGGModelFromOrganism (using HMMs)
- Nicotinate D-ribonucleotide + Dimethylbenzimidazole <-> H+ + Nicotinate + N1-(5-Phospho-alpha-D-ribosyl)-5,6-dimethylbenzimidazole in the system. Nicotinate-nucleotide:dimethylbenzimidazole phospho-D-ribosyltransferase (EC 2.4.2.21), encoded by g3435. Included by getKEGGModelFromOrganism (using HMMs)
- NADP+ + Precorrin 6Y <-> NADPH + H+ + Precorrin 6X in the system. precorrin-6Y:NADP+ oxidoreductase (EC 1.3.1.54), encoded by g3464. Included by getKEGGModelFromOrganism (using HMMs)
- NADH + H+ + Cobalt-precorrin 6 <-> NAD+ + Cobalt-dihydro-precorrin 6 in the system. cobalt-precorrin-6B:NAD+ oxidoreductase (EC 1.3.1.106), encoded by g3464. Included by getKEGGModelFromOrganism (using HMMs)
- Cobalt-precorrin 8 <-> Cobyrinate in the system. precorrin-8 11,12-methylmutase (EC 5.4.99.60), encoded by g3461. Included by getKEGGModelFromOrganism (using HMMs)
- L-Threonine O-3-phosphate -> CO2 + D-1-Aminopropan-2-ol O-phosphate in the system. L-threonine-O-3-phosphate carboxy-lyase (EC 4.1.1.81), encoded by g3438. Included by getKEGGModelFromOrganism (using HMMs)
- ATP + Cobinamide -> Triphosphate + Adenosyl cobinamide in the system. ATP:cobinamide Cobeta-adenosyltransferase (EC 2.5.1.17), encoded by g0424 or g3456. Included by getKEGGModelFromOrganism (using HMMs)
- NAD+ + 3-Hydroxyethylbacteriochlorophyllide a <-> NADH + H+ + Bacteriochlorophyllide a in the system. 3-deacetyl-3-(1-hydroxyethyl)bacteriochlorophyllide-a:NAD+ oxidoreductase (bacteriochlorophyllide a-forming) (EC 1.1.1.396), encoded by g2944. Included by getKEGGModelFromOrganism (using HMMs)
- Siroheme <-> 2 CO2 + 12,18-Didecarboxysiroheme in the system. siroheme carboxy-lyase (EC 4.1.1.111), encoded by g1655. Included by getKEGGModelFromOrganism (using HMMs)

Genes: g1201, g2537, g1811, g0702, g0424, g3456, g1908, g2572, g3417, g3651, g2847, g1485, g1812, g1813, g1815, g1741, g2580, g2083, g2088, g3459, g3455, g3463, g3462, g3163, g3435, g3441, g2245, g3776, g3465, g3464, g3461, g3467, g3460, g3468, g3439, g3442, g3440, g3457, g3523, g3436, g3082, g1285, g1319, g3024, g2310, g3437, g3438, g1117, g1919, g3728, g2899, g3727, g3466, g2944, g3054, g3450, g3447, g1838, g0947, g2810, g1655